1496.5986.PATRIC.KEGGprot.bhi (csbl/cdifficile_diet_interactions): Fatty acid biosynthesis
Organism: an organism or community that the file does not name
22 reactions and 15 genes.
The model file names no subsystems; reactions are grouped by the subsystem or pathway that their identifiers have in BiGG, VMH, KEGG or MetaCyc, so a group may be only a fragment of its pathway.
The model names genes by KEGG entries, such as cdf:CD630_11800. These are probably homologs, not this organism's own genes.

1. Trans Dodec-2-Enoyl-[Acp] Reductase (rxn25749_c), EC 1.3.1.9, 2.3.1.86
   Dodecanoyl-ACP + NAD <-> (2E)-Dodecenoyl-[acp] + NADH + 2 H+  (cytosol)
   Genes: cdf:CD630_11800

2. Fatty-Acid Synthase (rxn31325_c), EC 2.3.1.85, 2.3.1.86, 4.2.1.58
   D-3-Hydroxydodecanoyl-[acp] <-> H2O + (2E)-Dodecenoyl-[acp]  (cytosol)
   Genes: cdf:CD630_01280

3. Trans Oct-2-Enoyl-[Acp] Reductase (rxn25746_c), EC 1.3.1.9, 2.3.1.86
   Octanoyl-ACP + NAD <-> (2E)-Octenoyl-[acp] + NADH + H+  (cytosol)
   Genes: cdf:CD630_11800

4. Fatty-Acid Synthase (rxn31323_c), EC 2.3.1.85, 2.3.1.86, 4.2.1.58
   (R)-3-Hydroxyoctanoyl-[acyl-carrier protein] <-> H2O + (2E)-Octenoyl-[acp]  (cytosol)
   Genes: cdf:CD630_01280

5. Trans Hex-2-Enoyl-[Acp]-Reductase (rxn25745_c), EC 1.3.1.9, 2.3.1.86
   Hexanoyl-ACP + NAD <-> (2E)-Hexenoyl-[acp] + NADH + H+  (cytosol)
   Genes: cdf:CD630_11800

6. Fatty-Acid Synthase (rxn31322_c), EC 2.3.1.85, 2.3.1.86, 4.2.1.58
   D-3-Hydroxyhexanoyl-[acp] <-> H2O + (2E)-Hexenoyl-[acp]  (cytosol)
   Genes: cdf:CD630_01280

7. 3-Oxo-Dodecanoyl-[Acyl-Carrier Protein] Reductase (rxn38489_c), EC 1.1.1.100, 2.3.1.85, 2.3.1.86
   D-3-Hydroxydodecanoyl-[acp] + NADP <-> 3-oxododecanoyl-acp + NADPH  (cytosol)
   Genes: bhy:BHWA1_00910 or cdf:CD630_11820 or cdf:CD630_25770 or dwd:DSCW_59070

8. 3-oxo-dodecanoyl-[acyl-carrier protein] synthase (rxn38487_c), EC 2.3.1.179, 2.3.1.180, 2.3.1.41
   Decanoyl-ACP + Malonyl-acyl-carrierprotein- <-> CO2 + 3-oxododecanoyl-acp + ACP  (cytosol)
   Genes: cdf:CD630_11840

9. 3-oxo-hexanoyl-[acyl-carrier protein] synthase (rxn38482_c), EC 2.3.1.179, 2.3.1.180, 2.3.1.41
   Butyryl-ACP + Malonyl-acyl-carrierprotein- <-> CO2 + 3-Oxohexanoyl-[acp] + ACP  (cytosol)
   Genes: cdf:CD630_11840

10. 3-Hydroxyhexanoyl-[Acyl-Carrier Protein] Reductase (rxn38484_c), EC 1.1.1.100, 2.3.1.85, 2.3.1.86
   D-3-Hydroxyhexanoyl-[acp] + NADP <-> 3-Oxohexanoyl-[acp] + NADPH  (cytosol)
   Genes: bhy:BHWA1_00910 or cdf:CD630_11820 or cdf:CD630_25770 or dwd:DSCW_59070

11. 3-oxo-decanoyl-[acyl-carrier protein] synthase (rxn38486_c), EC 2.3.1.179, 2.3.1.180, 2.3.1.41
   Octanoyl-ACP + Malonyl-acyl-carrierprotein- <-> 3-oxodecanoyl-acp + CO2 + ACP  (cytosol)
   Genes: cdf:CD630_11840

12. Beta-Ketoacyl-Acp Synthetase (rxn38490_c), EC 2.3.1.179, 2.3.1.180, 2.3.1.41
   Dodecanoyl-ACP + Malonyl-acyl-carrierprotein- <-> CO2 + 3-oxotetradecanoyl-acp + ACP  (cytosol)
   Genes: cdf:CD630_11840

13. 3-Oxo-Meristoyl-[Acyl-Carrier Protein] Reductase (rxn38492_c), EC 1.1.1.100, 2.3.1.85, 2.3.1.86
   HMA + NADP <-> 3-oxotetradecanoyl-acp + NADPH  (cytosol)
   Genes: bhy:BHWA1_00910 or cdf:CD630_11820 or cdf:CD630_25770 or dwd:DSCW_59070

14. 3-oxo-octanoyl-[acyl-carrier protein] synthase (rxn38485_c), EC 2.3.1.179, 2.3.1.180, 2.3.1.41
   H+ + Hexanoyl-ACP + Malonyl-acyl-carrierprotein- <-> 3-oxooctanoyl-acp + CO2 + ACP  (cytosol)
   Genes: cdf:CD630_11840

15. Acetoacetyl-[Acyl-Carrier Protein] Synthase (rxn37965_c), EC 2.3.1.179, 2.3.1.180, 2.3.1.41
   Acetyl-ACP + Malonyl-acyl-carrierprotein- <-> Acetoacetyl-ACP + CO2 + ACP  (cytosol)
   Genes: cdf:CD630_11840

16. 3-Oxoacyl-[Acyl-Carrier-Protein] Synthase Homolog (rxn30096_c), EC 2.3.1.-, 2.3.1.179, 2.3.1.41
   hexadecanoyl-acp + H+ + Malonyl-acyl-carrierprotein- <-> 3-Oxostearoyl-[acp] + CO2 + ACP  (cytosol)
   Genes: cdf:CD630_11840

17. ACCOACr (rxn38011_c), EC 6.4.1.2
   ATP + Acetyl-CoA + H2CO3 -> Malonyl-CoA + ADP + Phosphate + H+  (cytosol)
   Genes: cdf:CD630_19390 or cdf:CD630_19380 or cdf:CD630_19370 or cdf:CD630_19360

18. Acyl-Coenzyme A Ligase (rxn37337_c), EC 6.2.1.3
   Palmitate + ATP + CoA -> Palmitoyl-CoA + PPi + AMP + H+  (cytosol)
   Genes: csr:Cspa_c50310 or bgm:CAL15_20670 or ipo:Ilyop_2170 or cdy:F3K33_18190

19. Fatty-Acid Synthase (rxn31324_c), EC 2.3.1.85, 2.3.1.86, 4.2.1.58
   (R)-3-Hydroxydecanoyl-[acyl-carrier protein] <-> (2E)-Decenoyl-[acp] + H2O + H+  (cytosol)
   Genes: cdf:CD630_01280

20. Crotonoyl-[Acyl-Carrier-Protein] Hydratase (rxn31321_c), EC 4.2.1.58
   (R)-3-Hydroxybutanoyl-[acyl-carrier protein] <-> But-2-enoyl-[acyl-carrier protein] + H2O  (cytosol)
   Genes: cdf:CD630_01280

21. Fatty-Acid Synthase (rxn31326_c), EC 2.3.1.85, 2.3.1.86, 4.2.1.59
   HMA <-> (2E)-Tetradecenoyl-[acp] + H2O  (cytosol)
   Genes: cdf:CD630_01280

22. Fatty-Acid Synthase (rxn31327_c), EC 2.3.1.85, 2.3.1.86, 4.2.1.61
   R-3-hydroxypalmitoyl-acyl-carrierprotein- + 2 H+ <-> (2E)-Hexadecenoyl-[acp] + H2O  (cytosol)
   Genes: cdf:CD630_01280

Genes: cdf:CD630_11800, bhy:BHWA1_00910, cdf:CD630_11820, cdf:CD630_25770, dwd:DSCW_59070, cdf:CD630_19390, cdf:CD630_19380, cdf:CD630_19370, cdf:CD630_19360, csr:Cspa_c50310, bgm:CAL15_20670, ipo:Ilyop_2170, cdy:F3K33_18190, cdf:CD630_01280, cdf:CD630_11840